Path2Models BMID000000141961: Butanoate metabolism
Organism: Methanobacterium sp. (strain AL-21)
9 reactions and 29 genes.
The model assigns no subsystems; reactions are grouped by the KEGG pathway of their KEGG reaction, so a group may be only a fragment of its pathway. Arrows are two-way because the pipeline did not curate directions.

1. acetyl-CoA:acetoacetyl-CoA C-acetyltransferase (thioester-hydrolysing, carboxymethyl-forming) (MNXR2982_i), EC 2.3.3.10, 4.1.3.5
   H(+) + CoA + (3S)-3-hydroxy-3-methylglutaryl-CoA(5-) ⇌ acetoacetyl-CoA(4-) + H2O + acetyl-CoA(4-)  (intracellular)
   Genes: Metbo_1378
   KEGG R01978

2. Acetyl-CoA:acetyl-CoA C-acetyltransferase (MNXR341_i), EC 2.3.1.16, 2.3.1.9
   CoA + acetoacetyl-CoA(4-) ⇌ 2 acetyl-CoA(4-)  (intracellular)
   Genes: Metbo_1377
   KEGG R00238

3. pyruvate:ferredoxin 2-oxidoreductase (CoA-acetylating) (MNXR56605_i), EC 1.2.7.-, 1.2.7.1
   H(+) + CO(2) + reduced ferredoxin + acetyl-CoA(4-) ⇌ CoA + oxidized ferredoxin + pyruvate  (intracellular)
   Genes: Metbo_0487 or Metbo_0488 or Metbo_0489 or Metbo_0490 or Metbo_2051 or MetaCyc_GI5U_507_MONOMER or MetaCyc_GI5U_2502_MONOMER or MetaCyc_GI5U_505_MONOMER or MetaCyc_GI5U_506_MONOMER or MetaCyc_GI5U_508_MONOMER
   KEGG R01196

4. pyruvate:pyruvate acetaldehydetransferase (decarboxylating) (MNXR392_i), EC 2.2.1.6, 4.1.3.18
   H(+) + 2 pyruvate ⇌ CO(2) + 2-acetyllactate  (intracellular)
   Genes: Metbo_0092 or Metbo_0093 or Metbo_0566 or MetaCyc_GI5U_94_MONOMER or MetaCyc_GI5U_93_MONOMER or MetaCyc_GI5U_589_MONOMER or MetaCyc_GI5U_2075_MONOMER
   KEGG R00006, R00226

5. L-glutamate 1-carboxy-lyase (4-aminobutanoate-forming) (MNXR31600_i), EC 4.1.1.15, 4.1.1.19
   H(+) + L-glutamate ⇌ CO(2) + 4-aminobutanoate  (intracellular)
   Genes: Metbo_1424 or Metbo_1654 or MetaCyc_GI5U_1453_MONOMER or MetaCyc_GI5U_1689_MONOMER
   KEGG R00261

6. Acetyl-CoA:formate C-acetyltransferase (MNXR4175_i), EC 1.97.1.4, 2.3.1.54
   CoA + pyruvate ⇌ acetyl-CoA(4-) + formate  (intracellular)
   Genes: Metbo_0487 or Metbo_0488 or Metbo_0489 or Metbo_0490 or Metbo_2051
   KEGG R00212

7. butanoyl-CoA:phosphate butanoyltransferase (MNXR5821_i), EC 2.3.1.19
   CoA + butanoyl phosphate(2-) ⇌ butanoyl-CoA + phosphate  (intracellular)
   Genes: Metbo_0674 or MetaCyc_GI5U_697_MONOMER
   KEGG R01174

8. Succinate:ubiquinone oxidoreductase (MNXR35686_i), EC 1.3.5.1
   succinate(2-) + Ubiquinone ⇌ Ubiquinol + fumarate(2-)  (intracellular)
   Genes: Metbo_0043 or Metbo_0664 or Metbo_2112 or Metbo_2113
   KEGG R02164

9. R03544 (MNXR15352_i), EC 1.1.1.-
   H(+) + NADH(2-) + butanal ⇌ butan-1-ol + NAD(+)  (intracellular)
   KEGG R03544